16bestgem Phaeodactylum tricornutum: docosahexaenoate biosynthesis I (lower eukaryotes)
Organism: Phaeodactylum tricornutum
4 reactions and 10 genes.

reaction | equation | compartment | EC | gene rule | PMID
RXN-12797 | 2 H+ + a [glycerolipid](7Z,10Z,13Z,16Z,19Z)-docosapentaenoate + dioxygen + 2 a ferrocytochrome b5 -> 2 a ferricytochrome b5 + 2 H2O + a [glycerolipid]-(4Z,7Z,10Z,13Z,16Z,19Z)-docosahexaenoate | cytosol | - | (PHATR_46830 and PHATRDRAFT_22459) or (PHATRDRAFT_22510) | -
RXN-13443 | (5Z,8Z,11Z,14Z,17Z)-3-oxodocosapentaenoyl-CoA + NAD(P)H + H+ -> (3R,5Z,8Z,11Z,14Z,17Z)-3-hydroxydocosapentaenoyl-CoA + NAD(P)+ | cytosol | - | (PHATRDRAFT_20677) or (PHATR_10213) or (PHATRDRAFT_25360) | -
RXN-13445 | (2E,7Z,10Z,13Z,16Z,19Z)-docosahexaenoyl-CoA + a reduced two electron carrier -> (7Z,10Z,13Z,16Z,19Z)-docosapentaenoyl-CoA + an oxidized electron carrier | cytosol | - | (PHATR_46656) or (PHATRDRAFT_28009) or (PHATRDRAFT_54442) | -
RXN-17688 | a [glycerolipid]-(5Z,8Z,11Z,14Z,17Z)-icosapentaenoate + CoA <-> (5Z,8Z,11Z,14Z,17Z)-icosapentaenoyl-CoA + a glycerolipid | cytosol | - | PHATRDRAFT_20460 | -

Genes: PHATR_46830, PHATRDRAFT_22459, PHATRDRAFT_22510, PHATRDRAFT_20677, PHATR_10213, PHATRDRAFT_25360, PHATR_46656, PHATRDRAFT_28009, PHATRDRAFT_54442, PHATRDRAFT_20460